One subsystem of GCA_006742065.1 (dienerlab/2026_strain_course), a genome-scale metabolic model of an organism or community that the file does not name: 13 reactions and 8 genes.

1. Acetyl-CoA carbon-dioxide ligase, EC 2.1.3.15
   Acetyl-CoA + carboxybiotin -> Malonyl-CoA + BIOT  (cytosol)
   Genes: AP019716_1_2524 and AP019716_1_2525

2. Malonyl-CoA:[acyl-carrier-protein] S-malonyltransferase, EC 2.3.1.85, 2.3.1.86
   Malonyl-CoA + ACP -> CoA + Malonyl-acyl-carrierprotein-  (cytosol)
   Genes: AP019716_1_2530 or AP019716_1_2531 or AP019716_1_594
   KEGG R01626; MetaNetX MNXR101421

3. Octanoyl-[acyl-carrier protein]:malonyl-[acyl-carrier-protein] C-acyltransferase (decarboxylating), EC 2.3.1.179, 2.3.1.41
   H+ + Octanoyl-ACP + Malonyl-acyl-carrierprotein- -> CO2 + 3-oxodecanoyl-acp + ACP  (cytosol)
   Genes: AP019716_1_2529 or AP019716_1_2530 or AP019716_1_2534 or AP019716_1_594
   KEGG R04960; MetaNetX MNXR109251

4. acetyl-CoA:[acyl-carrier-protein] S-acetyltransferase, EC 2.3.1.180
   Acetyl-CoA + ACP <-> CoA + Acetyl-ACP  (cytosol)
   Genes: AP019716_1_2530 or AP019716_1_2534 or AP019716_1_594
   KEGG R01624; MetaNetX MNXR95376

5. Acyl-[acyl-carrier-protein]:malonyl-[acyl-carrier-protein] C-acyltransferase (decarboxylating), EC 2.3.1.179, 2.3.1.41
   H+ + Malonyl-acyl-carrierprotein- + Acetyl-ACP -> CO2 + Acetoacetyl-ACP + ACP  (cytosol)
   Genes: AP019716_1_2529 or AP019716_1_2530 or AP019716_1_2534 or AP019716_1_594
   KEGG R04355; MetaNetX MNXR100912

6. Tetradecanoyl-[acyl-carrier protein]:malonyl-[acyl-carrier-protein] C-acyltransferase (decarboxylating), EC 2.3.1.179, 2.3.1.41
   H+ + Myristoyl-ACP + Malonyl-acyl-carrierprotein- -> CO2 + 3-oxohexadecanoyl-acp + ACP  (cytosol)
   Genes: AP019716_1_2529 or AP019716_1_2530 or AP019716_1_2534 or AP019716_1_594
   KEGG R04968; MetaNetX MNXR109257

7. dodecanoyl-[acyl-carrier-protein]:malonyl-[acyl-carrier-protein] C-acyltransferase (decarboxylating), EC 2.3.1.179, 2.3.1.41
   H+ + Dodecanoyl-ACP + Malonyl-acyl-carrierprotein- -> CO2 + 3-oxotetradecanoyl-acp + ACP  (cytosol)
   Genes: AP019716_1_2529 or AP019716_1_2530 or AP019716_1_2534 or AP019716_1_594
   KEGG R04726; MetaNetX MNXR109082

8. butyryl-[acyl-carrier protein]:malonyl-[acyl-carrier-protein] C-acyltransferase (decarboxylating), EC 2.3.1.179, 2.3.1.41
   H+ + Butyryl-ACP + Malonyl-acyl-carrierprotein- -> CO2 + 3-Oxohexanoyl-[acp] + ACP  (cytosol)
   Genes: AP019716_1_2529 or AP019716_1_2530 or AP019716_1_2534 or AP019716_1_594
   KEGG R04952; MetaNetX MNXR109245

9. Decanoyl-[acyl-carrier protein]:malonyl-[acyl-carrier-protein] C-acyltransferase (decarboxylating), EC 2.3.1.179, 2.3.1.41
   H+ + Decanoyl-ACP + Malonyl-acyl-carrierprotein- -> CO2 + 3-oxododecanoyl-acp + ACP  (cytosol)
   Genes: AP019716_1_2529 or AP019716_1_2530 or AP019716_1_2534 or AP019716_1_594
   KEGG R04963; MetaNetX MNXR109254

10. hexanoyl-[acyl-carrier protein]:malonyl-[acyl-carrier-protein] C-acyltransferase (decarboxylating), EC 2.3.1.179, 2.3.1.41
   H+ + Hexanoyl-ACP + Malonyl-acyl-carrierprotein- -> CO2 + 3-oxooctanoyl-acp + ACP  (cytosol)
   Genes: AP019716_1_2529 or AP019716_1_2530 or AP019716_1_2534 or AP019716_1_594
   KEGG R04957; MetaNetX MNXR109248

11. beta-ketoacyl-ACP synthase (2), EC 2.3.1.180
   H+ + Acetyl-CoA + Malonyl-acyl-carrierprotein- -> CO2 + CoA + Acetoacetyl-ACP  (cytosol)
   Genes: AP019716_1_2534
   KEGG R10707; MetaNetX MNXR100913

12. Acetyl-CoA:carbon-dioxide ligase (ADP-forming), EC 2.1.3.15
   Acetyl-CoA + Carboxybiotin-carboxyl-carrier protein -> Malonyl-CoA + Holo-[carboxylase]  (cytosol)
   Genes: AP019716_1_2524 and AP019716_1_2525
   KEGG R04386; MetaNetX MNXR95220

13. dTDP-4-amino-4,6-dideoxy-D-glucose acetyltransferase, EC 4.6.1.12
   Acetyl-CoA + dTDP-4-amino-4,6-dideoxy-D-galactose -> H+ + CoA + dTDP-4-acetamido-4,6-dideoxy-D-galactose  (cytosol)
   Genes: AP019716_1_2531 or AP019716_1_284
   KEGG R10142; MetaNetX MNXR104757

Subsystem: fatty acid biosynthesis initiation I